One subsystem of Caccovivens_sp930990975_corn_gapFilled_adapted (ParkinsonLab/Chicken_microbiome), a genome-scale metabolic model of an organism or community that the file does not name: 4 reactions and 3 genes.
The model file names no subsystems; reactions are grouped by the subsystem or pathway that their identifiers have in BiGG, VMH, KEGG or MetaCyc, so a group may be only a fragment of its pathway.

reaction | equation | compartment | EC | gene rule | PMID
Acetyl-CoA:formate C-acetyltransferase | CoA + Pyruvate → Acetyl-CoA + Formate | cytosol | 2.3.1.54 | k141_60_137527_139740 | -
acetyl-CoA:phosphate acetyltransferase | Phosphate + Acetyl-CoA ⇌ CoA + Acetylphosphate | cytosol | 2.3.1.8 | k141_49_20961_20008 | -
ATP:acetate phosphotransferase | ATP + Acetate ⇌ ADP + Acetylphosphate | cytosol | 2.7.2.1 | k141_49_19987_18791 | -
propanoyl-CoA:formate C-propanoyltransferase | CoA + 2-Oxobutyrate → Formate + Propionyl-CoA | cytosol | 2.3.1.54 | k141_60_137527_139740 | -

Subsystem: (S)-lactate fermentation to propanoate, acetate and hydrogen